ecModel (SysBioChalmers/EnzymeConstrained_humanModels): ROS detoxification
Organism: Homo sapiens
7 reactions and 4 genes.
The model file names no subsystems; reactions are grouped by the subsystem or pathway that their identifiers have in BiGG, VMH, KEGG or MetaCyc, so a group may be only a fragment of its pathway.

1. (arm) (arm_HMR_3960)
   2 H+ + 2 O2- -> pmet_HMR_3960  (cytosol)
   Genes: SOD3 or SOD2 or SOD1

2. (No1) (HMR_3980No1)
   2 H2O2 [cytosol] + 2.56016e-09 prot_P04040 [extracellular] -> 2 H2O [cytosol] + O2 [cytosol]
   Genes: CAT

3. (No1) (HMR_3982No1)
   2 H2O2 [mitochondria] + 2.56016e-09 prot_P04040 [extracellular] -> 2 H2O [mitochondria] + O2 [mitochondria]
   Genes: CAT

4. (No1) (HMR_8409No1)
   2 H+ + 2 O2- + 1.38889e-08 prot_P08294 -> H2O2 + O2  (extracellular)
   Genes: SOD3

5. (No1) (HMR_8410No1)
   2 H+ [mitochondria] + 2 O2- [mitochondria] + 1.38889e-08 prot_P04179 [extracellular] -> H2O2 [mitochondria] + O2 [mitochondria]
   Genes: SOD2

6. (No1) (HMR_8413No1)
   2 H+ [nucleus] + 2 O2- [nucleus] + 1.38889e-08 prot_P00441 [extracellular] -> H2O2 [nucleus] + O2 [nucleus]
   Genes: SOD1

7. (No1) (HMR_8415No1)
   2 H+ [peroxisome] + 2 O2- [peroxisome] + 1.38889e-08 prot_P00441 [extracellular] -> H2O2 [peroxisome] + O2 [peroxisome]
   Genes: SOD1